A KEGG organism pathway
Organism: Neophocaena asiaeorientalis asiaeorientalis (Yangtze finless porpoise) (Eukaryotes > Animals > Mammals > Artiodactyla)
The steps and any description are KEGG's general ones. This genome's genes are matched to them by orthology.

[Reaction sequence 1]
1. UDP-N-acetyl-alpha-D-glucosamine => N-Acetyl-D-mannosamine. UDP-N-acetyl-alpha-D-glucosamine + H2O <=> N-Acetyl-D-mannosamine + UDP (R00414, EC 3.2.1.183). Catalysed by bifunctional UDP-N-acetylglucosamine 2-epimerase / N-acetylmannosamine kinase: GNE (112411710).
2. N-Acetyl-D-mannosamine => N-Acetyl-D-mannosamine 6-phosphate. ATP + N-Acetyl-D-mannosamine <=> ADP + N-Acetyl-D-mannosamine 6-phosphate (R02705, EC 2.7.1.60). Catalysed by bifunctional UDP-N-acetylglucosamine 2-epimerase / N-acetylmannosamine kinase: GNE.
3. N-Acetyl-D-mannosamine 6-phosphate => N-Acetylneuraminate 9-phosphate. N-Acetylneuraminate 9-phosphate + Orthophosphate <=> N-Acetyl-D-mannosamine 6-phosphate + Phosphoenolpyruvate + H2O (R04435, EC 2.5.1.56, 2.5.1.57). Catalysed by sialic acid synthase: NANS (112392669).
4. N-Acetylneuraminate 9-phosphate => N-Acetylneuraminate. N-Acetylneuraminate 9-phosphate + H2O <=> N-Acetylneuraminate + Orthophosphate (R01805, EC 3.1.3.29). Catalysed by N-acylneuraminate-9-phosphatase: NANP (112404638).
5. N-Acetylneuraminate <=> CMP-N-acetylneuraminate. CTP + N-Acetylneuraminate <=> Diphosphate + CMP-N-acetylneuraminate (R01117, EC 2.7.7.43). Catalysed by N-acylneuraminate/3-deoxy-D-glycero-D-galacto-nononate cytidylyltransferase: CMAS (112391885).
6. CMP-N-acetylneuraminate <=> CMP-N-glycoloylneuraminate. CMP-N-acetylneuraminate + 2 Ferrocytochrome b5 + Oxygen + 2 H+ <=> CMP-N-glycoloylneuraminate + 2 Ferricytochrome b5 + H2O (R01115, EC 1.14.18.2). Catalysed by CMP-N-acetylneuraminate monooxygenase: 112404125.

[Reaction sequence 2]
1. D-Fructose 6-phosphate => D-Glucosamine 6-phosphate. L-Glutamine + D-Fructose 6-phosphate <=> L-Glutamate + D-Glucosamine 6-phosphate (R00768, EC 2.6.1.16). Catalysed by glutamine---fructose-6-phosphate transaminase (isomerizing): GFPT1 (112395126), GFPT2 (112413395).
2. D-Glucosamine 6-phosphate => N-Acetyl-D-glucosamine 6-phosphate. Acetyl-CoA + D-Glucosamine 6-phosphate <=> CoA + N-Acetyl-D-glucosamine 6-phosphate (R02058, EC 2.3.1.4). Catalysed by glucosamine-phosphate N-acetyltransferase: GNPNAT1 (112392891).
3. N-Acetyl-D-glucosamine 6-phosphate <=> N-Acetyl-alpha-D-glucosamine 1-phosphate (R08193, EC 5.4.2.3). Catalysed by phosphoacetylglucosamine mutase: PGM3 (112407939).
4. N-Acetyl-alpha-D-glucosamine 1-phosphate => UDP-N-acetyl-alpha-D-glucosamine. UTP + N-Acetyl-alpha-D-glucosamine 1-phosphate <=> Diphosphate + UDP-N-acetyl-alpha-D-glucosamine (R00416, EC 2.7.7.23). Catalysed by UDP-N-acetylglucosamine/UDP-N-acetylgalactosamine diphosphorylase: UHMK1 (112403894), UAP1L1 (112411392).

[Reaction sequence 3]
1. alpha-D-Glucose => alpha-D-Glucose 6-phosphate. ATP + alpha-D-Glucose <=> ADP + alpha-D-Glucose 6-phosphate (R01786, EC 2.7.1.1, 2.7.1.2). Catalysed by hexokinase: HK3 (112397869), HK2 (112403280), HK1 (112413526), HKDC1 (112413527); glucokinase: GCK (112401344).
2. alpha-D-Glucose 6-phosphate => D-Glucose 1-phosphate. D-Glucose 1-phosphate <=> alpha-D-Glucose 6-phosphate (R00959, EC 5.4.2.2). Catalysed by phosphoglucomutase: PGM1 (112412972); phosphoglucomutase / phosphopentomutase: PGM2 (112390636).
3. D-Glucose 1-phosphate => UDP-glucose. UTP + D-Glucose 1-phosphate <=> Diphosphate + UDP-glucose (R00289, EC 2.7.7.9). Catalysed by UTP--glucose-1-phosphate uridylyltransferase: UGP2 (112404891).

[Reaction sequence 4]
1. D-Mannose => D-Mannose 6-phosphate. ATP + D-Mannose <=> ADP + D-Mannose 6-phosphate (R01326, EC 2.7.1.1). Catalysed by hexokinase: HK3, HK2, HK1, HKDC1.
2. D-Mannose 6-phosphate <=> D-Mannose 1-phosphate (R01818, EC 5.4.2.8). Catalysed by phosphomannomutase: 112392056, PMM1 (112394682).
3. D-Mannose 1-phosphate => GDP-mannose. GTP + D-Mannose 1-phosphate <=> Diphosphate + GDP-mannose (R00885, EC 2.7.7.13). Catalysed by mannose-1-phosphate guanylyltransferase: GMPPB (112395148), GMPPA (112411893).

[Reaction sequence 5]
1. alpha-D-Galactose => alpha-D-Galactose 1-phosphate. ATP + alpha-D-Galactose <=> ADP + alpha-D-Galactose 1-phosphate (R01092, EC 2.7.1.6). Catalysed by galactokinase: GALK1 (112410371).
2. alpha-D-Galactose 1-phosphate => UDP-alpha-D-galactose. UDP-glucose + alpha-D-Galactose 1-phosphate <=> D-Glucose 1-phosphate + UDP-alpha-D-galactose (R00955, EC 2.7.7.12). Catalysed by UDPglucose--hexose-1-phosphate uridylyltransferase: GALT (112405454).

[Reaction sequence 6]
1. GDP-mannose => GDP-4-dehydro-6-deoxy-D-mannose. GDP-mannose <=> GDP-4-dehydro-6-deoxy-D-mannose + H2O (R00888, EC 4.2.1.47). Catalysed by GDPmannose 4,6-dehydratase: GMDS (112414098).
2. GDP-4-dehydro-6-deoxy-D-mannose => GDP-L-fucose. GDP-L-fucose + NADP+ <=> GDP-4-dehydro-6-deoxy-D-mannose + NADPH + H+ (R05692, EC 1.1.1.271). Catalysed by GDP-L-fucose synthase: GFUS (112397073).

[Reaction sequence 7]
1. L-Fucose => L-Fucose 1-phosphate. ATP + L-Fucose <=> ADP + L-Fucose 1-phosphate (R03161, EC 2.7.1.52). Catalysed by fucokinase: FCSK (112393477).
2. L-Fucose 1-phosphate => GDP-L-fucose. GTP + L-Fucose 1-phosphate <=> Diphosphate + GDP-L-fucose (R01951, EC 2.7.7.30). Catalysed by fucose-1-phosphate guanylyltransferase: FPGT (112392774).

[Reaction sequence 8 (genes listed for only part of it)]
1. UDP-glucose => UDP-glucuronate. UDP-glucose + H2O + 2 NAD+ <=> UDP-glucuronate + 2 NADH + 2 H+ (R00286, EC 1.1.1.22). Catalysed by UDPglucose 6-dehydrogenase: UGDH (112390655).
2. UDP-glucuronate => UDP-D-xylose. UDP-glucuronate <=> UDP-D-xylose + CO2 (R01384, EC 4.1.1.35). Catalysed by UDP-glucuronate decarboxylase: UXS1 (112408378).
3. UDP-D-xylose <=> UDP-L-arabinose. Reaction R01473. No gene is listed for this step.

[Further reactions]
* dTDP-glucose => dTDP-4-oxo-6-deoxy-D-glucose. dTDP-glucose <=> dTDP-4-oxo-6-deoxy-D-glucose + H2O (R06513, EC 4.2.1.46). Catalysed by dTDP-glucose 4,6-dehydratase: TGDS (112406481).
* D-Fructose 6-phosphate <=> D-Mannose 6-phosphate. D-Mannose 6-phosphate <=> D-Fructose 6-phosphate (R00772, EC 5.3.1.8). Catalysed by mannose-6-phosphate isomerase: MPI (112410937).
* N-Acetyl-alpha-D-galactosamine 1-phosphate => UDP-N-acetyl-D-galactosamine. UTP + N-Acetyl-alpha-D-galactosamine 1-phosphate <=> Diphosphate + UDP-N-acetyl-D-galactosamine (R10183, EC 2.7.7.83). Catalysed by UDP-N-acetylglucosamine/UDP-N-acetylgalactosamine diphosphorylase: UHMK1, UAP1L1.
* D-Mannose 6-phosphate => 3-Deoxy-D-glycero-D-galacto-non-2-ulopyranosonate 9-phosphate. Phosphoenolpyruvate + D-Mannose 6-phosphate + H2O <=> 3-Deoxy-D-glycero-D-galacto-non-2-ulopyranosonate 9-phosphate + Orthophosphate (R11439, EC 2.5.1.132). Catalysed by sialic acid synthase: NANS.
* 3-Deoxy-D-glycero-D-galacto-non-2-ulopyranosonate => CMP-3-deoxy-D-glycero-D-galacto-non-2-ulopyranosonate. CTP + 3-Deoxy-D-glycero-D-galacto-non-2-ulopyranosonate <=> Diphosphate + CMP-3-deoxy-D-glycero-D-galacto-non-2-ulopyranosonate (R11441, EC 2.7.7.92). Catalysed by N-acylneuraminate/3-deoxy-D-glycero-D-galacto-nononate cytidylyltransferase: CMAS.
* myo-Inositol => D-Glucuronate. myo-Inositol + Oxygen <=> D-Glucuronate + H2O (R01184, EC 1.13.99.1). Catalysed by inositol oxygenase: MIOX (112394676).
* N-Acetyl-D-glucosamine => N-Acetyl-D-glucosamine 6-phosphate. ATP + N-Acetyl-D-glucosamine <=> ADP + N-Acetyl-D-glucosamine 6-phosphate (R01201, EC 2.7.1.59). Catalysed by N-acetylglucosamine kinase: NAGK (112407199).
* UDP-glucose <=> UDP-alpha-D-galactose (R00291, EC 5.1.3.2). Catalysed by UDP-glucose 4-epimerase: GALE (112414261).
* alpha-D-Glucose 6-phosphate <=> D-Fructose 6-phosphate (R13199, EC 5.3.1.9). Catalysed by glucose-6-phosphate isomerase: GPI (112392198).
* D-Fructose => D-Fructose 6-phosphate. ATP + D-Fructose <=> ADP + D-Fructose 6-phosphate (R00760, EC 2.7.1.1). Catalysed by hexokinase: HK3, HK2, HK1, HKDC1.
* D-Glucosamine => D-Glucosamine 6-phosphate. ATP + D-Glucosamine <=> ADP + D-Glucosamine 6-phosphate (R01961, EC 2.7.1.1). Catalysed by hexokinase: HK3, HK2, HK1, HKDC1.
* N-Acetyl-D-galactosamine => N-Acetyl-alpha-D-galactosamine 1-phosphate. N-Acetyl-D-galactosamine + ATP <=> N-Acetyl-alpha-D-galactosamine 1-phosphate + ADP (R08967, EC 2.7.1.157). Catalysed by N-acetylgalactosamine kinase: GALK2 (112402181).

This pathway is Biosynthesis of nucleotide sugars - Neophocaena asiaeorientalis asiaeorientalis (Yangtze finless porpoise).
KEGG pathway nasi01250
Class: Pathway map

[Modules complete in this genome]
* UDP-Glc biosynthesis, Glc => UDP-Glc (M00549)
* UDP-Gal biosynthesis, Gal => UDP-Gal (M00554)
* UDP-GlcNAc biosynthesis, eukaryotes, Fru-6P => UDP-GlcNAc (M00892)
* CMP-Neu5Ac/Neu5Gc biosynthesis, animals, UDP-GlcNAc => CMP-Neu5Ac => CMP-Neu5Gc (M00955)
* GDP-L-Fuc biosynthesis, GDP-Man => GDP-L-Fuc (M01016)
* UDP-GlcNAc biosynthesis, GlcNAc => UDP-GlcNAc (M01003)
* GDP-Man biosynthesis, Man => GDP-Man (M01015)
* GDP-L-Fuc biosynthesis, L-Fuc => GDP-L-Fuc (M01001)
* GDP-Man biosynthesis, Fru-6P => GDP-Man (M01000)
